ROS detoxification in Escherichia coli 97 0259
Subsystem of AGORA2 Escherichia coli 97 0259, a genome-scale metabolic model of Escherichia coli 97 0259, version 2.01. It holds 3 reactions and 9 genes.

1. Superoxide Dismutase, EC 1.15.1.1
   2 proton + 2 superoxide → Hydrogen peroxide + O2  (cytosol)
   Genes: EC990741_RS04765 or (WP_000007283.1 or EC990741_RS17425) or EC990741_RS17380 or WP_001297064.1 or WP_001298528.1
   KEGG R00275; MetaNetX MNXR104498

2. hydrogen peroxide reductase (thioredoxin), EC 1.11.1.7
   Hydrogen peroxide + Reduced thioredoxin → 2 Water + Oxidized thioredoxin  (cytosol)
   Genes: EC990741_RS04140
   MetaNetX MNXR84323

3. Hydrogen-Peroxide:Hydrogen-Peroxide Oxidoreductase Ec:1.11.1.6
   2 Hydrogen peroxide → 2 Water + O2  (cytosol)
   Genes: (EC990741_RS05135 or EC990741_RS17850) or (EC990741_RS17850 or EC990741_RS05135)
   MetaNetX MNXR1045

Genes: EC990741_RS04765, WP_000007283.1, EC990741_RS17425, EC990741_RS17380, WP_001297064.1, WP_001298528.1, EC990741_RS04140, EC990741_RS05135, EC990741_RS17850